Ascorbate and aldarate metabolism in Halomonas huangheensis
Subsystem of KBase model GCF_001431725.1, a genome-scale metabolic model of Halomonas huangheensis. It holds 5 reactions and 5 genes.
The model file names no subsystems; reactions are grouped by the subsystem or pathway that their identifiers have in BiGG, VMH, KEGG or MetaCyc, so a group may be only a fragment of its pathway.

reaction | equation | compartment | EC | gene rule | PMID
rxn03887_c0: galactarate hydro-lyase (5-dehydro-4-deoxy-D-glucarate-forming) | D-Mucic acid -> H2O + 5-Dehydro-4-deoxy-D-glucarate | cytosol | 4.2.1.42 | AR456_RS05290 | -
rxn01634_c0: 5-Dehydro-4-deoxy-D-glucarate hydro-lyase (decarboxylating) | H+ + 5-Dehydro-4-deoxy-D-glucarate -> H2O + CO2 + 2,5-Dioxopentanoate | cytosol | 4.2.1.41 | AR456_RS05270 | -
rxn01828_c0: L-Arabinonate hydro-lyase | L-Arabinonate -> H2O + 2-Dehydro-3-deoxy-L-pentonate | cytosol | 4.2.1.25 | AR456_RS09035 | -
rxn07845_c0: D-glucarate hydro-lyase | D-Glucarate -> H2O + 2-Dehydro-3-deoxy-D-glucarate | cytosol | 4.2.1.40 | AR456_RS05295 and AR456_RS18355 | -
rxn01989_c0: D-Glucarate hydro-lyase | D-Glucarate -> H2O + 5-Dehydro-4-deoxy-D-glucarate | cytosol | 4.2.1.40 | AR456_RS05295 and AR456_RS18355 | -